Estrogen metabolism in Homo sapiens
Subsystem of blankName (QuantitativeBiology/ai-hackathon-humangem), a genome-scale metabolic model of Homo sapiens. It holds 66 reactions and 68 genes.

1. MAR02029, EC 1.14.14.1
   2 H+ + O2 + testosterone -> 19-hydroxytestosterone + H2O  (cytosol)
   Genes: CYP3A43 or CYP2D6 or CYP3A5 or CYP2C18 or CYP2E1 or CYP2J2 or CYP19A1 or CYP1B1 or CYP2C9 or CYP2C8 or CYP1A1 or CYP1A2 or CYP4B1 or CYP2U1 or CYP3A4 or CYP3A7 or CYP2C19 or CYP2S1 or CYP4F11 or CYP4Z1 or CYP4F12 or CYP4X1 or CYP4F8 or CYP2B6 or CYP2F1 or CYP2A13 or CYP2A7 or CYP2A6

2. MAR02030, EC 1.14.14.1
   19-hydroxytestosterone + 2 H+ + O2 -> 19-oxo-testosterone + 2 H2O  (cytosol)
   Genes: CYP3A43 or CYP2D6 or CYP3A5 or CYP2C18 or CYP2E1 or CYP2J2 or CYP19A1 or CYP1B1 or CYP2C9 or CYP2C8 or CYP1A1 or CYP1A2 or CYP4B1 or CYP2U1 or CYP3A4 or CYP3A7 or CYP2C19 or CYP2S1 or CYP4F11 or CYP4Z1 or CYP4F12 or CYP4X1 or CYP4F8 or CYP2B6 or CYP2F1 or CYP2A13 or CYP2A7 or CYP2A6

3. MAR02031, EC 1.14.14.1
   19-oxo-testosterone + NADPH + O2 -> estradiol-17beta + formate + H2O + NADP+  (cytosol)
   Genes: CYP3A43 or CYP2D6 or CYP3A5 or CYP2C18 or CYP2E1 or CYP2J2 or CYP19A1 or CYP1B1 or CYP2C9 or CYP2C8 or CYP1A1 or CYP1A2 or CYP4B1 or CYP2U1 or CYP3A4 or CYP3A7 or CYP2C19 or CYP2S1 or CYP4F11 or CYP4Z1 or CYP4F12 or CYP4X1 or CYP4F8 or CYP2B6 or CYP2F1 or CYP2A13 or CYP2A7 or CYP2A6
   MetaNetX MNXR135211

4. MAR02042, EC 1.14.14.1
   estradiol-17beta + H+ + NADPH + O2 -> 2-hydroxyestradiol-17beta + H2O + NADP+  (cytosol)
   Genes: CYP3A43 or CYP2D6 or CYP3A5 or CYP2C18 or CYP2E1 or CYP2J2 or CYP19A1 or CYP1B1 or CYP2C9 or CYP2C8 or CYP1A1 or CYP1A2 or CYP4B1 or CYP2U1 or CYP3A4 or CYP3A7 or CYP2C19 or CYP2S1 or CYP4F11 or CYP4Z1 or CYP4F12 or CYP4X1 or CYP4F8 or CYP2B6 or CYP2F1 or CYP2A13 or CYP2A7 or CYP2A6
   Evidence: PMID 9380738
   KEGG R03090; MetaNetX MNXR103767

5. MAR02044, EC 2.1.1.6
   2-hydroxy-3-methoxy-17beta-estradiol + H+ + SAH <-> 2-hydroxyestradiol-17beta + SAM  (cytosol)
   Genes: COMT or LRRC51
   Evidence: PMID 9380738, 11559542, 9380738, 11559542, 11559542, 9380738, 9380738, 11559542
   KEGG R04764; MetaNetX MNXR103524

6. MAR02045, EC 2.1.1.6
   2-hydroxyestradiol-17beta + SAM <-> 2-methoxyestradiol-17beta + H+ + SAH  (cytosol)
   Genes: COMT or LRRC51
   Evidence: PMID 11559542
   KEGG R04764; MetaNetX MNXR103664

7. MAR02099, EC 1.11.1.7, 1.11.1.8, 1.11.2.2
   17beta-estradiol-2,3-semiquinone + 2 H2O <-> 2-hydroxyestradiol-17beta + H+ + H2O2  (cytosol)
   Genes: MPO or TPO or PRDX6 or EPX or LPO

8. MAR02046, EC 1.14.13.67
   estradiol-17beta + H+ + NADPH + O2 -> 4-hydroxy-17beta-estradiol + H2O + NADP+  (cytosol)
   Genes: CYP3A4
   Evidence: PMID 1449532, 9380738, 9380738, 1449532, 1449532, 9380738, 9380738, 1449532
   MetaNetX MNXR102261

9. MAR02048, EC 2.1.1.6
   4-hydroxy-17beta-estradiol + SAM <-> 4-methoxy-17beta-estradiol + H+ + SAH  (cytosol)
   Genes: COMT or LRRC51
   Evidence: PMID 9380738, 11559542, 11559542, 11559542, 11559542, 9380738, 9380738, 9380738
   MetaNetX MNXR103525

10. MAR02088, EC 1.11.1.7, 1.11.1.8, 1.11.2.2
   17beta-estradiol-3,4-semiquinone + 2 H2O <-> 4-hydroxy-17beta-estradiol + H2O2  (cytosol)
   Genes: MPO or TPO or PRDX6 or EPX or LPO

11. 19-hydroxyandrostenedione,NADPH---hemoprotein reductase:oxygen 19-oxidoreductase (MAR02032), EC 1.14.14.1
   4-androstene-3,17-dione + 2 H+ + O2 -> 19-hydroxyandrostenedione + H2O  (cytosol)
   Genes: CYP3A43 or CYP2D6 or CYP3A5 or CYP2C18 or CYP2E1 or CYP2J2 or CYP19A1 or CYP1B1 or CYP2C9 or CYP2C8 or CYP1A1 or CYP1A2 or CYP4B1 or CYP2U1 or CYP3A4 or CYP3A7 or CYP2C19 or CYP2S1 or CYP4F11 or CYP4Z1 or CYP4F12 or CYP4X1 or CYP4F8 or CYP2B6 or CYP2F1 or CYP2A13 or CYP2A7 or CYP2A6
   Rhea 38203; KEGG R04759

12. MAR02033, EC 1.14.14.1
   19-hydroxyandrostenedione + 2 H+ + O2 -> 19-oxoandrostenedione + 2 H2O  (cytosol)
   Genes: CYP3A43 or CYP2D6 or CYP3A5 or CYP2C18 or CYP2E1 or CYP2J2 or CYP19A1 or CYP1B1 or CYP2C9 or CYP2C8 or CYP1A1 or CYP1A2 or CYP4B1 or CYP2U1 or CYP3A4 or CYP3A7 or CYP2C19 or CYP2S1 or CYP4F11 or CYP4Z1 or CYP4F12 or CYP4X1 or CYP4F8 or CYP2B6 or CYP2F1 or CYP2A13 or CYP2A7 or CYP2A6

13. 19-oxoandrostenedione,NADPH---hemoprotein reductase:oxygen oxidoreductase (aromatizing, formate-forming) (MAR02034), EC 1.14.14.1
   19-oxoandrostenedione + NADPH + O2 -> estrone + formate + H2O + NADP+  (cytosol)
   Genes: CYP3A43 or CYP2D6 or CYP3A5 or CYP2C18 or CYP2E1 or CYP2J2 or CYP19A1 or CYP1B1 or CYP2C9 or CYP2C8 or CYP1A1 or CYP1A2 or CYP4B1 or CYP2U1 or CYP3A4 or CYP3A7 or CYP2C19 or CYP2S1 or CYP4F11 or CYP4Z1 or CYP4F12 or CYP4X1 or CYP4F8 or CYP2B6 or CYP2F1 or CYP2A13 or CYP2A7 or CYP2A6
   Rhea 38207; KEGG R02351; MetaNetX MNXR134312

14. Estradiol-17beta:NADP+ 17-oxidoreductase (MAR02036), EC 1.1.1.62
   estrone + H+ + NADPH -> estradiol-17beta + NADP+  (cytosol)
   Genes: HSD17B6 or HSD17B2 or HSD17B1 or HSD17B7 or HSD17B12 or HSD17B11 or HSD17B8
   Evidence: PMID 19027824
   Rhea 24616; KEGG R02353; MetaNetX MNXR100715

15. 3'-Phosphoadenylylsulfate:estrone 3-sulfotransferase (MAR02037), EC 2.8.2.4
   estrone + PAPS -> estrone 3-sulfate + H+ + PAP  (cytosol)
   Genes: SULT1E1 or SULT1A1 or SULT1A3
   Rhea 15973; KEGG R02350; MetaNetX MNXR107457

16. Estrone 3-sulfate sulfohydrolase (MAR02038), EC 3.1.6.1, 3.1.6.2
   estrone 3-sulfate + H2O -> estrone + H+ + sulfate  (cytosol)
   Genes: ARSD or STS or ARSL
   Rhea 31056, 31055; KEGG R03980; MetaNetX MNXR108566

17. MAR02049, EC 1.14.13.67
   estrone + H+ + NADPH + O2 -> 4-hydroxyestrone + H2O + NADP+  (cytosol)
   Genes: CYP3A4
   Evidence: PMID 9380738, 1449532, 9380738, 9380738, 9380738, 1449532, 1449532, 1449532
   MetaNetX MNXR103522

18. MAR02052, EC 2.1.1.6
   4-hydroxyestrone + SAM <-> 4-methoxyestrone + H+ + SAH  (cytosol)
   Genes: COMT or LRRC51
   Evidence: PMID 9380738, 11559542, 11559542, 11559542, 9380738, 11559542, 9380738, 9380738
   MetaNetX MNXR103526

19. MAR02076, EC 1.11.1.7, 1.11.1.8, 1.11.2.2
   4-hydroxyestrone + H+ + H2O2 <-> estrone-3,4-semiquinone + 2 H2O  (cytosol)
   Genes: MPO or TPO or PRDX6 or EPX or LPO

20. MAR02079
   estrone-3,4-semiquinone + O2 -> estrone-3,4-quinone + H+ + O2-  (cytosol)
   Evidence: PMID 9380738, 9380738, 9380738
   MetaNetX MNXR103533

21. MAR02083, EC 2.5.1.18
   4-hydroxyestrone-2-S-glutathione <-> estrone-3,4-quinone + GSH  (cytosol)
   Genes: MGST1 or GSTO2 or GSTP1 or MGST2 or GSTZ1 or GSTT2B or GSTM1 or GSTM5 or GSTM3 or MGST3 or GSTO1 or HPGDS or GSTM4 or GSTA4 or GSTA3 or GSTA5 or GSTK1 or GSTM2 or GSTA1 or GSTA2
   Evidence: PMID 9380738, 12119004, 12119004, 12119004, 9380738, 12119004, 9380738, 9380738
   MetaNetX MNXR103550

22. MAR02068, EC 2.5.1.18
   2-hydroxyestrone-1-S-glutathione <-> estrone-2,3-quinone + GSH  (cytosol)
   Genes: MGST1 or GSTO2 or GSTP1 or MGST2 or GSTZ1 or GSTT2B or GSTM1 or GSTM5 or GSTM3 or MGST3 or GSTO1 or HPGDS or GSTM4 or GSTA4 or GSTA3 or GSTA5 or GSTK1 or GSTM2 or GSTA1 or GSTA2
   Evidence: PMID 9380738, 12119004, 12119004, 12119004, 12119004, 9380738, 9380738, 9380738
   MetaNetX MNXR103548

23. MAR02072, EC 2.5.1.18
   2-hydroxyestrone-4-S-glutathione <-> estrone-2,3-quinone + GSH  (cytosol)
   Genes: MGST1 or GSTO2 or GSTP1 or MGST2 or GSTZ1 or GSTT2B or GSTM1 or GSTM5 or GSTM3 or MGST3 or GSTO1 or HPGDS or GSTM4 or GSTA4 or GSTA3 or GSTA5 or GSTK1 or GSTM2 or GSTA1 or GSTA2
   Evidence: PMID 9380738
   MetaNetX MNXR103651

24. MAR02095, EC 2.5.1.18
   17beta-estradiol-3,4-quinone + GSH <-> 4-hydroxy-17beta-estradiol-2-S-glutathione  (cytosol)
   Genes: MGST1 or GSTO2 or GSTP1 or MGST2 or GSTZ1 or GSTT2B or GSTM1 or GSTM5 or GSTM3 or MGST3 or GSTO1 or HPGDS or GSTM4 or GSTA4 or GSTA3 or GSTA5 or GSTK1 or GSTM2 or GSTA1 or GSTA2
   Evidence: PMID 12119004, 9380738, 9380738, 12119004, 9380738, 12119004, 9380738, 12119004
   MetaNetX MNXR103549

25. MAR02106, EC 2.5.1.18
   17beta-estradiol-2,3-quinone + GSH <-> 2-hydroxy-17beta-estradiol-4-S-glutathione  (cytosol)
   Genes: MGST1 or GSTO2 or GSTP1 or MGST2 or GSTZ1 or GSTT2B or GSTM1 or GSTM5 or GSTM3 or MGST3 or GSTO1 or HPGDS or GSTM4 or GSTA4 or GSTA3 or GSTA5 or GSTK1 or GSTM2 or GSTA1 or GSTA2
   Evidence: PMID 9705753
   MetaNetX MNXR103529

26. MAR02110, EC 2.5.1.18
   17beta-estradiol-2,3-quinone + GSH <-> 2-hydroxy-17beta-estradiol-1-S-glutathione  (cytosol)
   Genes: MGST1 or GSTO2 or GSTP1 or MGST2 or GSTZ1 or GSTT2B or GSTM1 or GSTM5 or GSTM3 or MGST3 or GSTO1 or HPGDS or GSTM4 or GSTA4 or GSTA3 or GSTA5 or GSTK1 or GSTM2 or GSTA1 or GSTA2
   Evidence: PMID 9380738
   MetaNetX MNXR103650

27. MAR02053, EC 1.14.14.1
   estrone + H+ + NADPH + O2 -> 16alpha-hydroxyestrone + H2O + NADP+  (cytosol)
   Genes: CYP3A43 or CYP2D6 or CYP3A5 or CYP2C18 or CYP2E1 or CYP2J2 or CYP19A1 or CYP1B1 or CYP2C9 or CYP2C8 or CYP1A1 or CYP1A2 or CYP4B1 or CYP2U1 or CYP3A4 or CYP3A7 or CYP2C19 or CYP2S1 or CYP4F11 or CYP4Z1 or CYP4F12 or CYP4X1 or CYP4F8 or CYP2B6 or CYP2F1 or CYP2A13 or CYP2A7 or CYP2A6
   Evidence: PMID 12038704, 10337002
   KEGG R02356; MetaNetX MNXR103638

28. MAR02055, EC 1.14.13.67
   estrone + H+ + NADPH + O2 -> 2-hydroxyestrone + H2O + NADP+  (cytosol)
   Genes: CYP3A4
   Evidence: PMID 9380738, 1449532, 9380738, 1449532, 9380738, 1449532, 9380738, 1449532
   KEGG R02355; MetaNetX MNXR103523

29. S-adenosyl-L-methionine:2-Hydroxyestrone O-methyltransferase (MAR02058), EC 2.1.1.6
   2-hydroxyestrone + SAM <-> 2-methoxyestrone + H+ + SAH  (cytosol)
   Genes: COMT or LRRC51
   Evidence: PMID 11559542, 9380738, 11559542, 9380738, 9380738, 11559542, 11559542, 9380738
   KEGG R04762; MetaNetX MNXR103527

30. MAR02060, EC 2.1.1.6
   2-hydroxy-3-methoxyestrone + H+ + SAH <-> 2-hydroxyestrone + SAM  (cytosol)
   Genes: COMT or LRRC51
   Evidence: PMID 9380738, 9380738, 11559542, 11559542, 9380738, 9380738, 11559542, 11559542
   MetaNetX MNXR103528

31. MAR02061, EC 1.11.1.7, 1.11.1.8, 1.11.2.2
   2-hydroxyestrone + H+ + H2O2 <-> estrone-2,3-semiquinone + 2 H2O  (cytosol)
   Genes: MPO or TPO or PRDX6 or EPX or LPO

32. MAR02064
   estrone-2,3-semiquinone + O2 -> estrone-2,3-quinone + H+ + O2-  (cytosol)
   Evidence: PMID 9380738, 9380738, 9380738
   MetaNetX MNXR103532

33. MAR02043, EC 1.14.14.1
   estradiol-17beta + H+ + NADPH + O2 -> 2-hydroxyestradiol-17beta + H2O + NADP+  (endoplasmic reticulum)
   Genes: CYP3A43 or CYP2D6 or CYP3A5 or CYP2C18 or CYP2E1 or CYP2J2 or CYP19A1 or CYP1B1 or CYP2C9 or CYP2C8 or CYP1A1 or CYP1A2 or CYP4B1 or CYP2U1 or CYP3A4 or CYP3A7 or CYP2C19 or CYP2S1 or CYP4F11 or CYP4Z1 or CYP4F12 or CYP4X1 or CYP4F8 or CYP2B6 or CYP2F1 or CYP2A13 or CYP2A7 or CYP2A6
   Evidence: PMID 9380738
   KEGG R03090; MetaNetX MNXR103767

34. MAR02047, EC 1.14.13.67
   estradiol-17beta + H+ + NADPH + O2 -> 4-hydroxy-17beta-estradiol + H2O + NADP+  (endoplasmic reticulum)
   Genes: CYP3A4
   Evidence: PMID 1449532, 9380738, 9380738, 1449532, 1449532, 9380738, 9380738, 1449532

35. MAR02050, EC 1.14.13.67
   estrone + H+ + NADPH + O2 -> 4-hydroxyestrone + H2O + NADP+  (lysosome)
   Genes: CYP3A4
   Evidence: PMID 9380738, 1449532, 9380738, 9380738, 9380738, 1449532, 1449532, 1449532
   MetaNetX MNXR103522

36. MAR02077, EC 1.11.1.7, 1.11.1.8, 1.11.2.2
   4-hydroxyestrone + H+ + H2O2 <-> estrone-3,4-semiquinone + 2 H2O  (lysosome)
   Genes: MPO or TPO or PRDX6 or EPX or LPO

37. MAR02051, EC 1.14.13.67
   estrone + H+ + NADPH + O2 -> 4-hydroxyestrone + H2O + NADP+  (endoplasmic reticulum)
   Genes: CYP3A4
   Evidence: PMID 9380738, 1449532, 9380738, 9380738, 9380738, 1449532, 1449532, 1449532
   MetaNetX MNXR103522

38. MAR02078, EC 1.11.1.7, 1.11.1.8, 1.11.2.2
   4-hydroxyestrone + H+ + H2O2 <-> estrone-3,4-semiquinone + 2 H2O  (endoplasmic reticulum)
   Genes: MPO or TPO or PRDX6 or EPX or LPO

39. MAR02054, EC 1.14.14.1
   estrone + H+ + NADPH + O2 -> 16alpha-hydroxyestrone + H2O + NADP+  (endoplasmic reticulum)
   Genes: CYP3A43 or CYP2D6 or CYP3A5 or CYP2C18 or CYP2E1 or CYP2J2 or CYP19A1 or CYP1B1 or CYP2C9 or CYP2C8 or CYP1A1 or CYP1A2 or CYP4B1 or CYP2U1 or CYP3A4 or CYP3A7 or CYP2C19 or CYP2S1 or CYP4F11 or CYP4Z1 or CYP4F12 or CYP4X1 or CYP4F8 or CYP2B6 or CYP2F1 or CYP2A13 or CYP2A7 or CYP2A6
   Evidence: PMID 12038704, 10337002
   KEGG R02356; MetaNetX MNXR103638

40. MAR02056, EC 1.14.13.67
   estrone + H+ + NADPH + O2 -> 2-hydroxyestrone + H2O + NADP+  (lysosome)
   Genes: CYP3A4
   Evidence: PMID 9380738, 1449532, 9380738, 1449532, 9380738, 1449532, 9380738, 1449532
   KEGG R02355; MetaNetX MNXR103523

41. MAR02062, EC 1.11.1.7, 1.11.1.8, 1.11.2.2
   2-hydroxyestrone + H+ + H2O2 <-> estrone-2,3-semiquinone + 2 H2O  (lysosome)
   Genes: MPO or TPO or PRDX6 or EPX or LPO

42. MAR02057, EC 1.14.13.67
   estrone + H+ + NADPH + O2 -> 2-hydroxyestrone + H2O + NADP+  (endoplasmic reticulum)
   Genes: CYP3A4
   Evidence: PMID 9380738, 1449532, 9380738, 1449532, 9380738, 1449532, 9380738, 1449532
   KEGG R02355; MetaNetX MNXR103523

43. S-adenosyl-L-methionine:2-Hydroxyestrone O-methyltransferase (MAR02059), EC 2.1.1.6
   2-hydroxyestrone + SAM <-> 2-methoxyestrone + H+ + SAH  (endoplasmic reticulum)
   Genes: COMT or LRRC51
   Evidence: PMID 11559542, 9380738, 11559542, 9380738, 9380738, 11559542, 11559542, 9380738
   KEGG R04762; MetaNetX MNXR103527

44. MAR02063, EC 1.11.1.7, 1.11.1.8, 1.11.2.2
   2-hydroxyestrone + H+ + H2O2 <-> estrone-2,3-semiquinone + 2 H2O  (endoplasmic reticulum)
   Genes: MPO or TPO or PRDX6 or EPX or LPO

45. MAR02069, EC 2.5.1.18
   2-hydroxyestrone-1-S-glutathione <-> estrone-2,3-quinone + GSH  (mitochondria)
   Genes: MGST1 or GSTO2 or GSTP1 or MGST2 or GSTZ1 or GSTT2B or GSTM1 or GSTM5 or GSTM3 or MGST3 or GSTO1 or HPGDS or GSTM4 or GSTA4 or GSTA3 or GSTA5 or GSTK1 or GSTM2 or GSTA1 or GSTA2
   Evidence: PMID 9380738, 12119004, 12119004, 12119004, 12119004, 9380738, 9380738, 9380738
   MetaNetX MNXR103548

46. MAR02073, EC 2.5.1.18
   2-hydroxyestrone-4-S-glutathione <-> estrone-2,3-quinone + GSH  (mitochondria)
   Genes: MGST1 or GSTO2 or GSTP1 or MGST2 or GSTZ1 or GSTT2B or GSTM1 or GSTM5 or GSTM3 or MGST3 or GSTO1 or HPGDS or GSTM4 or GSTA4 or GSTA3 or GSTA5 or GSTK1 or GSTM2 or GSTA1 or GSTA2
   Evidence: PMID 9380738
   MetaNetX MNXR103651

47. MAR02084, EC 2.5.1.18
   4-hydroxyestrone-2-S-glutathione <-> estrone-3,4-quinone + GSH  (mitochondria)
   Genes: MGST1 or GSTO2 or GSTP1 or MGST2 or GSTZ1 or GSTT2B or GSTM1 or GSTM5 or GSTM3 or MGST3 or GSTO1 or HPGDS or GSTM4 or GSTA4 or GSTA3 or GSTA5 or GSTK1 or GSTM2 or GSTA1 or GSTA2
   Evidence: PMID 9380738, 12119004, 12119004, 12119004, 9380738, 12119004, 9380738, 9380738
   MetaNetX MNXR103550

48. MAR02096, EC 2.5.1.18
   17beta-estradiol-3,4-quinone + GSH <-> 4-hydroxy-17beta-estradiol-2-S-glutathione  (mitochondria)
   Genes: MGST1 or GSTO2 or GSTP1 or MGST2 or GSTZ1 or GSTT2B or GSTM1 or GSTM5 or GSTM3 or MGST3 or GSTO1 or HPGDS or GSTM4 or GSTA4 or GSTA3 or GSTA5 or GSTK1 or GSTM2 or GSTA1 or GSTA2
   Evidence: PMID 12119004, 9380738, 9380738, 12119004, 9380738, 12119004, 9380738, 12119004
   MetaNetX MNXR103549

49. MAR02107, EC 2.5.1.18
   17beta-estradiol-2,3-quinone + GSH <-> 2-hydroxy-17beta-estradiol-4-S-glutathione  (mitochondria)
   Genes: MGST1 or GSTO2 or GSTP1 or MGST2 or GSTZ1 or GSTT2B or GSTM1 or GSTM5 or GSTM3 or MGST3 or GSTO1 or HPGDS or GSTM4 or GSTA4 or GSTA3 or GSTA5 or GSTK1 or GSTM2 or GSTA1 or GSTA2
   Evidence: PMID 9705753
   MetaNetX MNXR103529

50. MAR02111, EC 2.5.1.18
   17beta-estradiol-2,3-quinone + GSH <-> 2-hydroxy-17beta-estradiol-1-S-glutathione  (mitochondria)
   Genes: MGST1 or GSTO2 or GSTP1 or MGST2 or GSTZ1 or GSTT2B or GSTM1 or GSTM5 or GSTM3 or MGST3 or GSTO1 or HPGDS or GSTM4 or GSTA4 or GSTA3 or GSTA5 or GSTK1 or GSTM2 or GSTA1 or GSTA2
   Evidence: PMID 9380738
   MetaNetX MNXR103650

51. MAR02070, EC 2.5.1.18
   2-hydroxyestrone-1-S-glutathione <-> estrone-2,3-quinone + GSH  (endoplasmic reticulum)
   Genes: MGST1 or GSTO2 or GSTP1 or MGST2 or GSTZ1 or GSTT2B or GSTM1 or GSTM5 or GSTM3 or MGST3 or GSTO1 or HPGDS or GSTM4 or GSTA4 or GSTA3 or GSTA5 or GSTK1 or GSTM2 or GSTA1 or GSTA2
   Evidence: PMID 9380738, 12119004, 12119004, 12119004, 12119004, 9380738, 9380738, 9380738
   MetaNetX MNXR103548

52. MAR02074, EC 2.5.1.18
   2-hydroxyestrone-4-S-glutathione <-> estrone-2,3-quinone + GSH  (endoplasmic reticulum)
   Genes: MGST1 or GSTO2 or GSTP1 or MGST2 or GSTZ1 or GSTT2B or GSTM1 or GSTM5 or GSTM3 or MGST3 or GSTO1 or HPGDS or GSTM4 or GSTA4 or GSTA3 or GSTA5 or GSTK1 or GSTM2 or GSTA1 or GSTA2
   Evidence: PMID 9380738
   MetaNetX MNXR103651

53. MAR02085, EC 2.5.1.18
   4-hydroxyestrone-2-S-glutathione <-> estrone-3,4-quinone + GSH  (endoplasmic reticulum)
   Genes: MGST1 or GSTO2 or GSTP1 or MGST2 or GSTZ1 or GSTT2B or GSTM1 or GSTM5 or GSTM3 or MGST3 or GSTO1 or HPGDS or GSTM4 or GSTA4 or GSTA3 or GSTA5 or GSTK1 or GSTM2 or GSTA1 or GSTA2
   Evidence: PMID 9380738, 12119004, 12119004, 12119004, 9380738, 12119004, 9380738, 9380738
   MetaNetX MNXR103550

54. MAR02097, EC 2.5.1.18
   17beta-estradiol-3,4-quinone + GSH <-> 4-hydroxy-17beta-estradiol-2-S-glutathione  (endoplasmic reticulum)
   Genes: MGST1 or GSTO2 or GSTP1 or MGST2 or GSTZ1 or GSTT2B or GSTM1 or GSTM5 or GSTM3 or MGST3 or GSTO1 or HPGDS or GSTM4 or GSTA4 or GSTA3 or GSTA5 or GSTK1 or GSTM2 or GSTA1 or GSTA2
   Evidence: PMID 12119004, 9380738, 9380738, 12119004, 9380738, 12119004, 9380738, 12119004
   MetaNetX MNXR103549

55. MAR02108, EC 2.5.1.18
   17beta-estradiol-2,3-quinone + GSH <-> 2-hydroxy-17beta-estradiol-4-S-glutathione  (endoplasmic reticulum)
   Genes: MGST1 or GSTO2 or GSTP1 or MGST2 or GSTZ1 or GSTT2B or GSTM1 or GSTM5 or GSTM3 or MGST3 or GSTO1 or HPGDS or GSTM4 or GSTA4 or GSTA3 or GSTA5 or GSTK1 or GSTM2 or GSTA1 or GSTA2
   Evidence: PMID 9705753
   MetaNetX MNXR103529

56. MAR02112, EC 2.5.1.18
   17beta-estradiol-2,3-quinone + GSH <-> 2-hydroxy-17beta-estradiol-1-S-glutathione  (endoplasmic reticulum)
   Genes: MGST1 or GSTO2 or GSTP1 or MGST2 or GSTZ1 or GSTT2B or GSTM1 or GSTM5 or GSTM3 or MGST3 or GSTO1 or HPGDS or GSTM4 or GSTA4 or GSTA3 or GSTA5 or GSTK1 or GSTM2 or GSTA1 or GSTA2
   Evidence: PMID 9380738
   MetaNetX MNXR103650

57. MAR02071, EC 2.5.1.18
   2-hydroxyestrone-1-S-glutathione <-> estrone-2,3-quinone + GSH  (peroxisome)
   Genes: MGST1 or GSTO2 or GSTP1 or MGST2 or GSTZ1 or GSTT2B or GSTM1 or GSTM5 or GSTM3 or MGST3 or GSTO1 or HPGDS or GSTM4 or GSTA4 or GSTA3 or GSTA5 or GSTK1 or GSTM2 or GSTA1 or GSTA2
   Evidence: PMID 9380738, 12119004, 12119004, 12119004, 12119004, 9380738, 9380738, 9380738
   MetaNetX MNXR103548

58. MAR02075, EC 2.5.1.18
   2-hydroxyestrone-4-S-glutathione <-> estrone-2,3-quinone + GSH  (peroxisome)
   Genes: MGST1 or GSTO2 or GSTP1 or MGST2 or GSTZ1 or GSTT2B or GSTM1 or GSTM5 or GSTM3 or MGST3 or GSTO1 or HPGDS or GSTM4 or GSTA4 or GSTA3 or GSTA5 or GSTK1 or GSTM2 or GSTA1 or GSTA2
   Evidence: PMID 9380738
   MetaNetX MNXR103651

59. MAR02086, EC 2.5.1.18
   4-hydroxyestrone-2-S-glutathione <-> estrone-3,4-quinone + GSH  (peroxisome)
   Genes: MGST1 or GSTO2 or GSTP1 or MGST2 or GSTZ1 or GSTT2B or GSTM1 or GSTM5 or GSTM3 or MGST3 or GSTO1 or HPGDS or GSTM4 or GSTA4 or GSTA3 or GSTA5 or GSTK1 or GSTM2 or GSTA1 or GSTA2
   Evidence: PMID 9380738, 12119004, 12119004, 12119004, 9380738, 12119004, 9380738, 9380738
   MetaNetX MNXR103550

60. MAR02098, EC 2.5.1.18
   17beta-estradiol-3,4-quinone + GSH <-> 4-hydroxy-17beta-estradiol-2-S-glutathione  (peroxisome)
   Genes: MGST1 or GSTO2 or GSTP1 or MGST2 or GSTZ1 or GSTT2B or GSTM1 or GSTM5 or GSTM3 or MGST3 or GSTO1 or HPGDS or GSTM4 or GSTA4 or GSTA3 or GSTA5 or GSTK1 or GSTM2 or GSTA1 or GSTA2
   Evidence: PMID 12119004, 9380738, 9380738, 12119004, 9380738, 12119004, 9380738, 12119004
   MetaNetX MNXR103549

61. MAR02109, EC 2.5.1.18
   17beta-estradiol-2,3-quinone + GSH <-> 2-hydroxy-17beta-estradiol-4-S-glutathione  (peroxisome)
   Genes: MGST1 or GSTO2 or GSTP1 or MGST2 or GSTZ1 or GSTT2B or GSTM1 or GSTM5 or GSTM3 or MGST3 or GSTO1 or HPGDS or GSTM4 or GSTA4 or GSTA3 or GSTA5 or GSTK1 or GSTM2 or GSTA1 or GSTA2
   Evidence: PMID 9705753
   MetaNetX MNXR103529

62. MAR02113, EC 2.5.1.18
   17beta-estradiol-2,3-quinone + GSH <-> 2-hydroxy-17beta-estradiol-1-S-glutathione  (peroxisome)
   Genes: MGST1 or GSTO2 or GSTP1 or MGST2 or GSTZ1 or GSTT2B or GSTM1 or GSTM5 or GSTM3 or MGST3 or GSTO1 or HPGDS or GSTM4 or GSTA4 or GSTA3 or GSTA5 or GSTK1 or GSTM2 or GSTA1 or GSTA2
   Evidence: PMID 9380738
   MetaNetX MNXR103650

63. MAR02089, EC 1.11.1.7, 1.11.1.8, 1.11.2.2
   17beta-estradiol-3,4-semiquinone + 2 H2O <-> 4-hydroxy-17beta-estradiol + H2O2  (lysosome)
   Genes: MPO or TPO or PRDX6 or EPX or LPO

64. MAR02091
   17beta-estradiol-3,4-semiquinone + O2 -> 17beta-estradiol-3,4-quinone + O2-  (cytosol)
   Evidence: PMID 9380738, 9380738, 9380738
   MetaNetX MNXR103535

65. MAR02100, EC 1.11.1.7, 1.11.1.8, 1.11.2.2
   17beta-estradiol-2,3-semiquinone + 2 H2O <-> 2-hydroxyestradiol-17beta + H+ + H2O2  (lysosome)
   Genes: MPO or TPO or PRDX6 or EPX or LPO

66. MAR02102
   17beta-estradiol-2,3-semiquinone + O2 -> 17beta-estradiol-2,3-quinone + H+ + O2-  (cytosol)
   Evidence: PMID 9380738, 9380738, 9380738
   MetaNetX MNXR103534